AGORA2 Capnocytophaga sp CM59: genome-scale metabolic model of Capnocytophaga sp CM59 (version 2.01)
AGORA2 reconstructs the metabolism of human-associated microbes: drafts from KBase/ModelSEED refined with the DEMETER pipeline (Heinken et al. 2023, PMID 36658342).

The model has 1038 reactions, 1001 metabolites and 423 genes. Metabolites by compartment: cytosol 797, extracellular space 102, periplasm 102.

Subsystems (reactions, genes):
- Transport, periplasmatic: 203, 0
- Exchange/demand reaction: 111, 95
- Glycerophospholipid metabolism: 107, 11
- Fatty acid synthesis: 107, 17
- Nucleotide interconversion: 53, 25
- Lipopolysaccharide biosynthesis: 30, 11
- Cell wall biosynthesis: 25, 12
- Folate metabolism: 21, 15
- Valine, leucine, and isoleucine metabolism: 18, 8
- Citric acid cycle: 18, 11
- Methionine and cysteine metabolism: 18, 14
- Glycolysis/gluconeogenesis: 18, 18
- Peptide metabolism: 18, 2
- Ubiquinone and other terpenoid-quinone biosynthesis: 18, 4
- Glycine, serine, alanine, and threonine metabolism: 13, 16
- Pyruvate metabolism: 12, 11
- Pyrimidine synthesis: 12, 14
- NAD metabolism: 12, 10
- Purine synthesis: 11, 10
- Vitamin B2 metabolism: 11, 9
- Pentose phosphate pathway: 11, 11
- CoA synthesis: 10, 7
- Pyrimidine catabolism: 10, 7
- Vitamin B6 metabolism: 9, 6
- Reactions with no subsystem: 9, 4
- Terpenoid backbone biosynthesis: 9, 1
- Purine catabolism: 8, 7
- Tryptophan metabolism: 8, 7
- Phenylalanine metabolism: 8, 8
- Aminosugar metabolism: 7, 7
- Drug metabolism: 7, 4
- Heme synthesis: 7, 6
- Vitamin B12 metabolism: 6, 1
- Alanine and aspartate metabolism: 6, 6
- Arginine and proline metabolism: 5, 4
- Biotin metabolism: 5, 6
- Starch and sucrose metabolism: 5, 4
- Fructose and mannose metabolism: 5, 5
- Glutamate metabolism: 5, 5
- Glutathione metabolism: 4, 3
- Butanoate metabolism: 4, 2
- Lysine metabolism: 4, 3
- Cholesterol metabolism: 4, 2
- Propanoate metabolism: 3, 5
- Tetrahydrobiopterin metabolism: 3, 3
- Others: 3, 3
- Squalene and cholesterol synthesis: 3, 3
- Nitrogen metabolism: 3, 2
- Sulfur metabolism: 3, 5
- Tyrosine metabolism: 3, 2
- Thiamine metabolism: 3, 2
- Fatty acid oxidation: 2, 8
- Nucleotide salvage pathway: 2, 3
- Nucleotide sugar metabolism: 2, 3
- Galactose metabolism: 2, 2
- ROS detoxification: 2, 6
- Unassigned: 2, 1
- Aminobenzoate degradation: 1, 1
- Pentose and glucuronate interconversions: 1, 1
- Beta-alanine metabolism: 1, 1
- Urea cycle: 1, 0
- tRNA Charging: 1, 1
- Miscellaneous: 1, 1
- Histidine metabolism: 1, 1
- Biosynthesis of siderophore group nonribosomal peptides: 1, 1
- Oxidative phosphorylation: 1, 1
- Plant polysaccharide degradation: 1, 1